MGYG000320354.gff (ParkinsonLab/ChickenGIT_modeling): Fatty Acid Degradation
Organism: an organism or community that the file does not name
5 reactions.
The model file names no subsystems; reactions are grouped by the subsystem or pathway that their identifiers have in BiGG, VMH, KEGG or MetaCyc, so a group may be only a fragment of its pathway.

1. Octanoyl-CoA:oxygen 2-oxidoreductase, EC 1.3.3.6, 1.3.99.-, 1.3.99.13
   H+ + FAD + Octanoyl-CoA <-> FADH2 + (2E)-Octenoyl-CoA  (cytosol)

2. Lauroyl-CoA:(acceptor) 2,3-oxidoreductase, EC 1.3.3.6, 1.3.99.-, 1.3.99.13
   H+ + FAD + Lauroyl-CoA <-> FADH2 + (2E)-Dodecenoyl-CoA  (cytosol)

3. Tetradecanoyl-CoA:(acceptor) 2,3-oxidoreductase, EC 1.3.3.6, 1.3.99.-, 1.3.99.13
   H+ + FAD + Myristoyl-CoA <-> FADH2 + (2E)-Tetradecenoyl-CoA  (cytosol)

4. Hexanoyl-CoA:(acceptor) 2,3-oxidoreductase, EC 1.3.3.6, 1.3.8.1, 1.3.99.-
   H+ + FAD + Hexanoyl-CoA <-> FADH2 + (2E)-Hexenoyl-CoA  (cytosol)

5. Decanoyl-CoA:(acceptor) 2,3-oxidoreductase, EC 1.3.3.6, 1.3.99.-, 1.3.99.13
   H+ + FAD + Decanoyl-CoA <-> FADH2 + (2E)-Decenoyl-CoA  (cytosol)